Genome-scale model of Yarrowia lipolytica W29 (yhong075-sketch/iyali26_gem): Transport, ER membrane to Golgi membrane
Organism: Yarrowia lipolytica
5 reactions.

1. diglyceride transport, ER membrane-Golgi membrane (R1795)
   diglyceride [endosomal membrane] -> diglyceride [Golgi membrane] Closed in the default model.

2. phosphatidate transport, ER membrane-Golgi membrane (R1796)
   phosphatidate [endosomal membrane] <-> phosphatidate [Golgi membrane]

3. 1-phosphatidyl-1D-myo-inositol transport, ER membrane-Golgi membrane (R1797)
   1-phosphatidyl-1D-myo-inositol [endosomal membrane] <-> 1-phosphatidyl-1D-myo-inositol [Golgi membrane]

4. phosphatidyl-L-serine transport, ER membrane-Golgi membrane (R1798)
   phosphatidyl-L-serine [endosomal membrane] <-> phosphatidyl-L-serine [Golgi membrane]

5. phosphatidylethanolamine transport, Golgi membrane-ER membrane (R1799)
   phosphatidylethanolamine [Golgi membrane] <-> phosphatidylethanolamine [endosomal membrane]